Isoquinoline alkaloid biosynthesis in Serratia marcescens WW4
Subsystem of Path2Models BMID000000142269, a genome-scale metabolic model of Serratia marcescens WW4. It holds 2 reactions and 3 genes.
The model assigns no subsystems; reactions are grouped by the KEGG pathway of their KEGG reaction, so a group may be only a fragment of its pathway. Arrows are two-way because the pipeline did not curate directions.

1. L-tyrosine:2-oxoglutarate aminotransferase (MNXR32524_i), EC 2.6.1.1, 2.6.1.5, 2.6.1.57, 2.6.1.9
   2-oxoglutarate + L-tyrosine zwitterion ⇌ 3-(4-hydroxyphenyl)pyruvate + L-glutamate  (intracellular)
   Genes: SMWW4_v1c15970 or SMWW4_v1c31080 or SMWW4_v1c44140

2. L-Tyrosine:oxygen oxidoreductase (deaminating) (MNXR14134_i), EC 1.4.3.2
   H(+) + H2O + dioxygen + L-tyrosine zwitterion ⇌ H(+) + NH4(+) + 3-(4-hydroxyphenyl)pyruvate + hydrogen peroxide  (intracellular)
   Genes: SMWW4_v1c15970 or SMWW4_v1c31080 or SMWW4_v1c44140